Streptomycin biosynthesis in Rickettsia prowazekii str. RpGvF24
Subsystem of Path2Models BMID000000140809, a genome-scale metabolic model of Rickettsia prowazekii str. RpGvF24. It holds 2 reactions and 2 genes.
The model assigns no subsystems; reactions are grouped by the KEGG pathway of their KEGG reaction, so a group may be only a fragment of its pathway. Arrows are two-way because the pipeline did not curate directions.

1. 1D-myo-Inositol 3-phosphate phosphohydrolase, EC 3.1.3.25
   H2O + 1D-myo-inositol 3-phosphate(2-) <-> myo-inositol + phosphate  (intracellular)
   Genes: MA7_01160

2. dTDP-6-deoxy-L-talose:NADP+ 4-oxidoreductase, EC 1.1.1.133, 1.1.1.134
   H(+) + dTDP-4-dehydro-6-deoxy-L-mannose(2-) + NADPH <-> NADP(+) + dTDP-6-deoxy-beta-L-mannose  (intracellular)
   Genes: MA7_01610

Genes: MA7_01160, MA7_01610